De Novo Triacylglycerol Biosynthesis TG(16:0/16:1(9Z)/18:3(6Z,9Z,12Z)) (SMP0089165, PW090185)

Organism: Rattus norvegicus
Category: Metabolic

Description:
A triglyceride (TG, triacylglycerol, TAG, or triacylglyceride) is an ester derived from glycerol and three fatty acids. Triglycerides are the main constituents of body fat in humans and other animals, as well as vegetable fat. They are also present in the blood to enable the bidirectional transference of adipose fat and blood glucose from the liver, and are a major component of human skin oils (Wikipedia). De novo biosynthesis of triglycerides is also known as the phosphatidic acid pathway, and it is mainly associated with the liver and adipose tissue. All membrane-localized enzymes are coloured dark green in the image. First, dihydroxyacetone phosphate (or glycerone phosphate) from glycolysis is used by the cytosolic enzyme glycerol-3-phosphate dehydrogenase [NAD(+)] to synthesize sn-glycerol 3-phosphate. Second, the mitochondrial outer membrane enzyme glycerol-3-phosphate acyltransferase esterifies an acyl-group to the sn-1 position of sn-glycerol 3-phosphate to form 1-acyl-sn-glycerol 3-phosphate (lysophosphatidic acid or LPA). The next three steps are localized to the endoplasmic reticulum membrane. The enzyme 1-acyl-sn-glycerol-3-phosphate acyltransferase converts LPA into phosphatidic acid (1,2-diacyl-sn-glycerol 3-phosphate) by esterifying an acyl-group to the sn-2 position of the glycerol backbone. Next, magnesium-dependent phosphatidate phosphatase catalyzes the conversion of phosphatidic acid into diacylglycerol. Last, the enzyme diacylglycerol O-acyltransferase synthesizes triacylglycerol from diacylglycerol and a fatty acyl-CoA.

Steps:
1. NADH + Dihydroxyacetone phosphate + Hydrogen Ion => NAD + Glycerol 3-phosphate; catalysed by Glycerol-3-phosphate dehydrogenase [NAD(+)], cytoplasmic (Gpd1l)
2. Palmityl-CoA + Glycerol 3-phosphate => Coenzyme A + LPA(16:0/0:0); catalysed by Glycerol-3-phosphate acyltransferase 2, mitochondrial (Gpat2)
3. Transport: LPA(16:0/0:0) [Mitochondrial Outer Membrane] => LPA(16:0/0:0) [Endoplasmic Reticulum Membrane]
4. LPA(16:0/0:0) + Palmitoleyl-CoA => Coenzyme A + PA(16:0/16:1(9Z)); catalysed by 1-acylglycerol-3-phosphate O-acyltransferase 1
5. Water + PA(16:0/16:1(9Z)) => DG(16:0/16:1(9Z)/0:0) + Phosphate; catalysed by Lipin 2
6. gamma-Linolenoyl-CoA + DG(16:0/16:1(9Z)/0:0) => Coenzyme A + TG(16:0/16:1(9Z)/18:3(6Z,9Z,12Z)); catalysed by Diacylglycerol O-acyltransferase (Dgat1)

Linked pathways:
Glycolysis via Dihydroxyacetone phosphate

Proteins:
Glycerol-3-phosphate dehydrogenase [NAD(+)] (Gpd1l, D3ZAP9); Glycerol-3-phosphate acyltransferase 2, mitochondrial (Gpat2, D3ZI76); 1-acylglycerol-3-phosphate O-acyltransferase 1; Lipin 2; Diacylglycerol O-acyltransferase 1 (Dgat1, Q9ERM3)

Metabolites:
Coenzyme A; DG(16:0/16:1(9Z)/0:0); Dihydroxyacetone phosphate; Glycerol 3-phosphate; Hydrogen Ion; LPA(16:0/0:0); NAD; NADH; PA(16:0/16:1(9Z)); Palmitoleyl-CoA; Palmityl-CoA; Phosphate; TG(16:0/16:1(9Z)/18:3(6Z,9Z,12Z)); Water; gamma-Linolenoyl-CoA